Pathway: Streptomycin biosynthesis - Neisseria meningitidis G2136 (serogroup B)
KEGG pathway nmd00521
Organism: Neisseria meningitidis G2136 (serogroup B) (Prokaryotes > Bacteria > Betaproteobacteria > Neisseria)
Genes are placed on KEGG's reference pathway by orthology. The organism may not use every step.
Only part of this genome's gene assignments is listed here.
Class: Metabolism > Biosynthesis of other secondary metabolites

[dTDP-L-Rha biosynthesis, Glc-1P => dTDP-L-Rha (module M00793, complete in this genome)]
Step 1: D-Glucose 1-phosphate => dTDP-glucose. dTTP + D-Glucose 1-phosphate <=> Diphosphate + dTDP-glucose (R02328, EC 2.7.7.24). Catalysed by glucose-1-phosphate thymidylyltransferase: NMBG2136_0063, NMBG2136_0081.
Step 2: dTDP-glucose => dTDP-4-oxo-6-deoxy-D-glucose. dTDP-glucose <=> dTDP-4-oxo-6-deoxy-D-glucose + H2O (R06513, EC 4.2.1.46). Catalysed by dTDP-glucose 4,6-dehydratase: NMBG2136_0064, NMBG2136_0080.
Step 3: dTDP-4-oxo-6-deoxy-D-glucose <=> dTDP-4-dehydro-beta-L-rhamnose (R06514, EC 5.1.3.13). Catalysed by dTDP-4-dehydrorhamnose 3,5-epimerase: rfbC1 (NMBG2136_0062), rfbC2 (NMBG2136_0082).
Step 4: dTDP-4-dehydro-beta-L-rhamnose => dTDP-L-rhamnose. dTDP-L-rhamnose + NADP+ <=> dTDP-4-dehydro-beta-L-rhamnose + NADPH + H+ (R02777, EC 1.1.1.133). Catalysed by dTDP-4-dehydrorhamnose reductase: rfbD (NMBG2136_0707).

[Further reactions]
- 1D-myo-Inositol 3-phosphate => myo-Inositol. 1D-myo-Inositol 3-phosphate + H2O <=> myo-Inositol + Orthophosphate (R01187, EC 3.1.3.25). Catalysed by myo-inositol-1(or 4)-monophosphatase: NMBG2136_1247.
- D-Glucose => D-Glucose 6-phosphate. ATP + D-Glucose <=> ADP + D-Glucose 6-phosphate (R00299, EC 2.7.1.2). Catalysed by glucokinase: glk (NMBG2136_1288).

[Modules complete in this genome]
- dTDP-L-Rha biosynthesis, Glc-1P => dTDP-L-Rha (M00793)
